Cardiolipin Biosynthesis CL(11:0/13:0/i-17:0/20:0) (PW185553)

Organism: Homo sapiens
Category: Metabolic

Summary:
Cardiolipin (CL) is an important component of the inner mitochondrial membrane where it constitutes about 20% of the total lipid composition. It is essential for the optimal function of numerous enzymes that are involved in mitochondrial energy metabolism (Wikipedia). Cardiolipin biosynthesis occurs mainly in the mitochondria, but there also exists an alternative synthesis route for CDP-diacylglycerol that takes place in the endoplasmic reticulum. This second route may supplement this pathway. All membrane-localized enzymes are coloured dark green in the image. First, dihydroxyacetone phosphate (or glycerone phosphate) from glycolysis is used by the cytosolic enzyme glycerol-3-phosphate dehydrogenase [NAD(+)] to synthesize sn-glycerol 3-phosphate. Second, the mitochondrial outer membrane enzyme glycerol-3-phosphate acyltransferase esterifies an acyl-group to the sn-1 position of sn-glycerol 3-phosphate to form 1-acyl-sn-glycerol 3-phosphate (lysophosphatidic acid or LPA). Third, the enzyme 1-acyl-sn-glycerol-3-phosphate acyltransferase converts LPA into phosphatidic acid (PA or 1,2-diacyl-sn-glycerol 3-phosphate) by esterifying an acyl-group to the sn-2 position of the glycerol backbone. PA is then transferred to the inner mitochondrial membrane to continue cardiolipin synthesis. Fourth, magnesium-dependent phosphatidate cytidylyltransferase catalyzes the conversion of PA into CDP-diacylglycerol. Fifth, CDP-diacylglycerol--glycerol-3-phosphate 3-phosphatidyltransferase synthesizes phosphatidylglycerophosphate (PGP). Sixth, phosphatidylglycerophosphatase and protein-tyrosine phosphatase dephosphorylates PGP to form phosphatidylglycerol (PG). Last, cardiolipin synthase catalyzes the synthesis of cardiolipin by transferring a phosphatidyl group from a second CDP-diacylglycerol to PG. It requires a divalent metal cation cofactor.

References:
PMID 16678169, PMID 21173190, PMID 22409430, PMID 18238778, PMID 16460752